modelPP_BGL (edkerk/pcSecYeastSpecies): Tryptophan metabolism
Organism: Komagataella phaffii GS115
6 reactions.
The model file names no subsystems; reactions are grouped by the subsystem or pathway that their identifiers have in BiGG, VMH, KEGG or MetaCyc, so a group may be only a fragment of its pathway.

1. Quinolinate Synthase (Eukaryotic)
   2-Amino-3-carboxymuconate semialdehyde => H2O + H+ + Quinolinate  (cytoplasm)

2. 5-Hydroxyindoleacetaldehyde:oxygen oxidoreductase, EC 1.2.3.1
   H2O + Oxygen + 5-Hydroxyindoleacetaldehyde => H+ + H2O2 + 5-Hydroxyindoleacetate  (cytoplasm)

3. picolinic acid decarboxylase, EC 4.1.1.45
   H+ + 2-Amino-3-carboxymuconate semialdehyde => CO2 + 2-Aminomuconate semialdehyde  (cytoplasm)

4. aminomuconate-semialdehyde dehydrogenase, EC 1.2.1.32
   H2O + NAD+ + 2-Aminomuconate semialdehyde => 2 H+ + NADH + 2-Aminomuconate  (cytoplasm)

5. 2-aminomuconate reductase, EC 1.5.1.-
   H2O + H+ + NADH + 2-Aminomuconate => Ammonium + NAD+ + 2-Oxoadipate  (cytoplasm)

6. L-tryptophan:oxygen 2-oxidoreductase (decarboxylating), EC 1.4.3.2
   Oxygen + L-Tryptophan => H2O + CO2 + Indole-3-acetamide  (cytoplasm)